A KEGG organism pathway
Organism: Usitatibacter rugosus (Prokaryotes > Bacteria > Betaproteobacteria > Usitatibacter) (part 2 of 7)
The steps and any description are KEGG's general ones. This genome's genes are matched to them by orthology.

Reaction sequence 8:
2) 4-Phospho-L-aspartate <=> L-Aspartate 4-semialdehyde. L-Aspartate 4-semialdehyde + Orthophosphate + NADP+ <=> 4-Phospho-L-aspartate + NADPH + H+ (R02291, EC 1.2.1.11). Catalysed by aspartate-semialdehyde dehydrogenase: asd (DSM104443_01578).
3) L-Aspartate 4-semialdehyde <=> (2S,4S)-4-Hydroxy-2,3,4,5-tetrahydrodipicolinate. L-Aspartate 4-semialdehyde + Pyruvate <=> (2S,4S)-4-Hydroxy-2,3,4,5-tetrahydrodipicolinate + H2O (R10147, EC 4.3.3.7). Catalysed by 4-hydroxy-tetrahydrodipicolinate synthase: araD_2 (DSM104443_00891), dapA (DSM104443_01261).
4) (2S,4S)-4-Hydroxy-2,3,4,5-tetrahydrodipicolinate <=> 2,3,4,5-Tetrahydrodipicolinate. 2,3,4,5-Tetrahydrodipicolinate + NAD+ + H2O <=> (2S,4S)-4-Hydroxy-2,3,4,5-tetrahydrodipicolinate + NADH + H+ (R04198, EC 1.17.1.8). Catalysed by 4-hydroxy-tetrahydrodipicolinate reductase: dapB (DSM104443_03420). Alternatively: 2,3,4,5-Tetrahydrodipicolinate + NADP+ + H2O <=> (2S,4S)-4-Hydroxy-2,3,4,5-tetrahydrodipicolinate + NADPH + H+ (R04199, EC 1.17.1.8). Catalysed by 4-hydroxy-tetrahydrodipicolinate reductase: dapB.
5) 2,3,4,5-Tetrahydrodipicolinate <=> N-Succinyl-2-L-amino-6-oxoheptanedioate. Succinyl-CoA + 2,3,4,5-Tetrahydrodipicolinate + H2O <=> CoA + N-Succinyl-2-L-amino-6-oxoheptanedioate (R04365, EC 2.3.1.117). Catalysed by 2,3,4,5-tetrahydropyridine-2,6-dicarboxylate N-succinyltransferase: dapD (DSM104443_01001).
6) N-Succinyl-2-L-amino-6-oxoheptanedioate <=> N-Succinyl-LL-2,6-diaminoheptanedioate. N-Succinyl-LL-2,6-diaminoheptanedioate + 2-Oxoglutarate <=> N-Succinyl-2-L-amino-6-oxoheptanedioate + L-Glutamate (R04475, EC 2.6.1.17). Catalysed by acetylornithine/N-succinyldiaminopimelate aminotransferase: argD (DSM104443_03714); N-succinyldiaminopimelate aminotransferase: dapL (DSM104443_01003).
7) N-Succinyl-LL-2,6-diaminoheptanedioate <=> LL-2,6-Diaminoheptanedioate. N-Succinyl-LL-2,6-diaminoheptanedioate + H2O <=> Succinate + LL-2,6-Diaminoheptanedioate (R02734, EC 3.5.1.18). Catalysed by succinyl-diaminopimelate desuccinylase: dapE_1 (DSM104443_00996), argE_1 (DSM104443_03132), dapE_3 (DSM104443_03763).
8) LL-2,6-Diaminoheptanedioate <=> meso-2,6-Diaminoheptanedioate (R02735, EC 5.1.1.7). Catalysed by diaminopimelate epimerase: dapF (DSM104443_03580).
9) meso-2,6-Diaminoheptanedioate <=> L-Lysine. meso-2,6-Diaminoheptanedioate <=> L-Lysine + CO2 (R00451, EC 4.1.1.20). Catalysed by diaminopimelate decarboxylase: lysA (DSM104443_04173).

Reaction sequence 9 (genes listed for only part of it):
1) L-Aspartate <=> 4-Phospho-L-aspartate. Reaction R00480 (DSM104443_01152), as in step 1 of reaction sequence 8.
2) 4-Phospho-L-aspartate <=> L-Aspartate 4-semialdehyde. Reaction R02291 (asd), as in step 2 of reaction sequence 8.
3) L-Aspartate 4-semialdehyde <=> L-Homoserine. L-Homoserine + NAD+ <=> L-Aspartate 4-semialdehyde + NADH + H+ (R01773, EC 1.1.1.3). Catalysed by homoserine dehydrogenase: hom (DSM104443_02456). Alternatively: L-Homoserine + NADP+ <=> L-Aspartate 4-semialdehyde + NADPH + H+ (R01775, EC 1.1.1.3). Catalysed by homoserine dehydrogenase: hom.
4) L-Homoserine <=> O-Succinyl-L-homoserine. Succinyl-CoA + L-Homoserine <=> CoA + O-Succinyl-L-homoserine (R01777, EC 2.3.1.46). Catalysed by homoserine O-acetyltransferase/O-succinyltransferase: metXA_1 (DSM104443_02999), metXA_2 (DSM104443_03028), metXS (DSM104443_04139).
5) O-Succinyl-L-homoserine <=> L-Cystathionine. O-Succinyl-L-homoserine + L-Cysteine <=> L-Cystathionine + Succinate (R03260, EC 2.5.1.48). Catalysed by cystathionine gamma-synthase: metB (DSM104443_03839).
6) From the product of step 3: L-Homoserine <=> O-Phospho-L-homoserine. ATP + L-Homoserine <=> ADP + O-Phospho-L-homoserine (R01771, EC 2.7.1.39). Catalysed by homoserine kinase type II: thrB (DSM104443_00153).
7) O-Phospho-L-homoserine <=> L-Cystathionine. Reaction R13363. No gene is listed for this step.
8) L-Cystathionine <=> L-Homocysteine. L-Cystathionine + H2O <=> L-Homocysteine + Ammonia + Pyruvate (R01286, EC 4.4.1.13). Catalysed by cysteine-S-conjugate beta-lyase: metC (DSM104443_00251).
9) L-Homocysteine <=> L-Methionine. 5-Methyltetrahydrofolate + L-Homocysteine <=> Tetrahydrofolate + L-Methionine (R00946, EC 2.1.1.13). Catalysed by 5-methyltetrahydrofolate--homocysteine methyltransferase: metH (DSM104443_03840). Alternatively: 5-Methyltetrahydropteroyltri-L-glutamate + L-Homocysteine <=> Tetrahydropteroyltri-L-glutamate + L-Methionine (R04405, EC 2.1.1.14). Catalysed by 5-methyltetrahydropteroyltriglutamate--homocysteine methyltransferase: metE_2 (DSM104443_03070), xecA1 (DSM104443_03511).

Reaction sequence 10:
1) L-Glutamate <=> L-Glutamyl-tRNA(Glu). tRNA(Glu) + L-Glutamate + ATP <=> L-Glutamyl-tRNA(Glu) + Diphosphate + AMP (R05578, EC 6.1.1.17). Catalysed by glutamyl-tRNA synthetase: gltX (DSM104443_01701).
2) L-Glutamyl-tRNA(Glu) <=> (S)-4-Amino-5-oxopentanoate. L-Glutamyl-tRNA(Glu) + NADPH + H+ <=> (S)-4-Amino-5-oxopentanoate + tRNA(Glu) + NADP+ (R04109, EC 1.2.1.70). Catalysed by glutamyl-tRNA reductase: hemA (DSM104443_00343).
3) (S)-4-Amino-5-oxopentanoate <=> 5-Aminolevulinate. 5-Aminolevulinate <=> (S)-4-Amino-5-oxopentanoate (R02272, EC 5.4.3.8). Catalysed by glutamate-1-semialdehyde 2,1-aminomutase: hemL (DSM104443_00036).
4) 5-Aminolevulinate <=> Porphobilinogen. 2 5-Aminolevulinate <=> Porphobilinogen + 2 H2O (R00036, EC 4.2.1.24). Catalysed by porphobilinogen synthase: hemB (DSM104443_00032).
5) Porphobilinogen <=> Hydroxymethylbilane. 4 Porphobilinogen + H2O <=> Hydroxymethylbilane + 4 Ammonia (R00084, EC 2.5.1.61). Catalysed by hydroxymethylbilane synthase: hemC (DSM104443_04211).
6) Hydroxymethylbilane <=> Uroporphyrinogen III. Hydroxymethylbilane <=> Uroporphyrinogen III + H2O (R03165, EC 4.2.1.75). Catalysed by uroporphyrinogen-III synthase: DSM104443_04212.
7) Uroporphyrinogen III <=> Coproporphyrinogen III. Uroporphyrinogen III <=> Coproporphyrinogen III + 4 CO2 (R03197, EC 4.1.1.37). Catalysed by uroporphyrinogen decarboxylase: hemE (DSM104443_04242).
8) Coproporphyrinogen III <=> Protoporphyrinogen IX. Coproporphyrinogen III + Oxygen <=> Protoporphyrinogen IX + 2 CO2 + 2 H2O (R03220, EC 1.3.3.3). Catalysed by coproporphyrinogen III oxidase: hemF (DSM104443_00185).
9) Protoporphyrinogen IX <=> Protoporphyrin. Protoporphyrinogen IX + 3 Acceptor <=> Protoporphyrin + 3 Reduced acceptor (R12605, EC 1.3.99.-). Catalysed by protoporphyrinogen IX oxidase: DSM104443_04074.
10) Protoporphyrin <=> Heme. Protoporphyrin + Fe2+ <=> Heme + 2 H+ (R00310, EC 4.98.1.1). Catalysed by protoporphyrin/coproporphyrin ferrochelatase: hemH (DSM104443_01603).

Reaction sequence 11:
1) Malonyl-[acyl-carrier protein] <=> Malonyl-[acp] methyl ester. S-Adenosyl-L-methionine + Malonyl-[acyl-carrier protein] <=> S-Adenosyl-L-homocysteine + Malonyl-[acp] methyl ester (R09543, EC 2.1.1.197). Catalysed by malonyl-CoA O-methyltransferase: bioC (DSM104443_00709).
2) Malonyl-[acp] methyl ester <=> 3-Ketoglutaryl-[acp] methyl ester. Malonyl-[acp] methyl ester + Malonyl-[acyl-carrier protein] <=> 3-Ketoglutaryl-[acp] methyl ester + CO2 + Acyl-carrier protein (R10115, EC 2.3.1.179, 2.3.1.41). Catalysed by 3-oxoacyl-[acyl-carrier-protein] synthase I: DSM104443_02853; 3-oxoacyl-[acyl-carrier-protein] synthase II: fabF.
3) 3-Ketoglutaryl-[acp] methyl ester <=> 3-Hydroxyglutaryl-[acp] methyl ester. 3-Ketoglutaryl-[acp] methyl ester + NADPH + H+ <=> 3-Hydroxyglutaryl-[acp] methyl ester + NADP+ (R10116, EC 1.1.1.100). Catalysed by 3-oxoacyl-[acyl-carrier protein] reductase: DSM104443_01095, fabG_1, fabG_2.
4) 3-Hydroxyglutaryl-[acp] methyl ester <=> Enoylglutaryl-[acp] methyl ester. 3-Hydroxyglutaryl-[acp] methyl ester <=> Enoylglutaryl-[acp] methyl ester + H2O (R10117, EC 4.2.1.59). Catalysed by 3-hydroxyacyl-[acyl-carrier-protein] dehydratase: fabZ.
5) Enoylglutaryl-[acp] methyl ester <=> Glutaryl-[acp] methyl ester. Enoylglutaryl-[acp] methyl ester + NADPH + H+ <=> Glutaryl-[acp] methyl ester + NADP+ (R10118, EC 1.3.1.10). Catalysed by enoyl-[acyl-carrier protein] reductase I: fabI.
6) Glutaryl-[acp] methyl ester <=> 3-Ketopimeloyl-[acp] methyl ester. Glutaryl-[acp] methyl ester + Malonyl-[acyl-carrier protein] <=> 3-Ketopimeloyl-[acp] methyl ester + CO2 + Acyl-carrier protein (R10119, EC 2.3.1.179, 2.3.1.41). Catalysed by 3-oxoacyl-[acyl-carrier-protein] synthase I: DSM104443_02853; 3-oxoacyl-[acyl-carrier-protein] synthase II: fabF.
7) 3-Ketopimeloyl-[acp] methyl ester <=> 3-Hydroxypimeloyl-[acp] methyl ester. 3-Ketopimeloyl-[acp] methyl ester + NADPH + H+ <=> 3-Hydroxypimeloyl-[acp] methyl ester + NADP+ (R10120, EC 1.1.1.100). Catalysed by 3-oxoacyl-[acyl-carrier protein] reductase: DSM104443_01095, fabG_1, fabG_2.
8) 3-Hydroxypimeloyl-[acp] methyl ester <=> Enoylpimeloyl-[acp] methyl ester. 3-Hydroxypimeloyl-[acp] methyl ester <=> Enoylpimeloyl-[acp] methyl ester + H2O (R10121, EC 4.2.1.59). Catalysed by 3-hydroxyacyl-[acyl-carrier-protein] dehydratase: fabZ.
9) Enoylpimeloyl-[acp] methyl ester <=> Pimeloyl-[acyl-carrier protein] methyl ester. Enoylpimeloyl-[acp] methyl ester + NADPH + H+ <=> Pimeloyl-[acyl-carrier protein] methyl ester + NADP+ (R10122, EC 1.3.1.10). Catalysed by enoyl-[acyl-carrier protein] reductase I: fabI.
10) Pimeloyl-[acyl-carrier protein] methyl ester <=> Pimeloyl-[acyl-carrier protein]. Pimeloyl-[acyl-carrier protein] methyl ester + H2O <=> Pimeloyl-[acyl-carrier protein] + Methanol (R09725, EC 3.1.1.85). Catalysed by pimeloyl-[acyl-carrier protein] methyl ester esterase: bioH (DSM104443_00710).

Reaction sequence 12 (genes listed for only part of it):
1) 5-Phospho-alpha-D-ribose 1-diphosphate <=> 1-(5-Phospho-D-ribosyl)-ATP. 1-(5-Phospho-D-ribosyl)-ATP + Diphosphate <=> ATP + 5-Phospho-alpha-D-ribose 1-diphosphate (R01071, EC 2.4.2.17). Catalysed by ATP phosphoribosyltransferase: hisG (DSM104443_03685); ATP phosphoribosyltransferase regulatory subunit: hisZ (DSM104443_02820).
2) 1-(5-Phospho-D-ribosyl)-ATP <=> Phosphoribosyl-AMP. 1-(5-Phospho-D-ribosyl)-ATP + H2O <=> Phosphoribosyl-AMP + Diphosphate (R04035, EC 3.6.1.31). Catalysed by phosphoribosyl-ATP pyrophosphohydrolase: hisE (DSM104443_03677).
3) Phosphoribosyl-AMP <=> 5-(5-Phospho-D-ribosylaminoformimino)-1-(5-phosphoribosyl)-imidazole-4-carboxamide. Phosphoribosyl-AMP + H2O <=> 5-(5-Phospho-D-ribosylaminoformimino)-1-(5-phosphoribosyl)-imidazole-4-carboxamide (R04037, EC 3.5.4.19). Catalysed by phosphoribosyl-AMP cyclohydrolase: hisI (DSM104443_03678).
4) 5-(5-Phospho-D-ribosylaminoformimino)-1-(5-phosphoribosyl)-imidazole-4-carboxamide <=> N-(5'-Phospho-D-1'-ribulosylformimino)-5-amino-1-(5''-phospho-D-ribosyl)-4-imidazolecarboxamide (R04640, EC 5.3.1.16). Catalysed by phosphoribosylformimino-5-aminoimidazole carboxamide ribotide isomerase: hisA (DSM104443_03680).
5) N-(5'-Phospho-D-1'-ribulosylformimino)-5-amino-1-(5''-phospho-D-ribosyl)-4-imidazolecarboxamide <=> D-erythro-1-(Imidazol-4-yl)glycerol 3-phosphate. N-(5'-Phospho-D-1'-ribulosylformimino)-5-amino-1-(5''-phospho-D-ribosyl)-4-imidazolecarboxamide + L-Glutamine <=> D-erythro-1-(Imidazol-4-yl)glycerol 3-phosphate + 1-(5'-Phosphoribosyl)-5-amino-4-imidazolecarboxamide + L-Glutamate (R04558, EC 4.3.2.10). Catalysed by imidazole glycerol-phosphate synthase subunit HisF: hisF (DSM104443_03679); imidazole glycerol-phosphate synthase subunit HisH: hisH (DSM104443_03681).
6) D-erythro-1-(Imidazol-4-yl)glycerol 3-phosphate <=> 3-(Imidazol-4-yl)-2-oxopropyl phosphate. D-erythro-1-(Imidazol-4-yl)glycerol 3-phosphate <=> 3-(Imidazol-4-yl)-2-oxopropyl phosphate + H2O (R03457, EC 4.2.1.19). Catalysed by imidazoleglycerol-phosphate dehydratase: hisB (DSM104443_03682).
7) 3-(Imidazol-4-yl)-2-oxopropyl phosphate <=> L-Histidinol phosphate. L-Histidinol phosphate + 2-Oxoglutarate <=> 3-(Imidazol-4-yl)-2-oxopropyl phosphate + L-Glutamate (R03243, EC 2.6.1.9). Catalysed by histidinol-phosphate aminotransferase: hisC_2 (DSM104443_02639), hisC2 (DSM104443_03683).
8) L-Histidinol phosphate <=> L-Histidinol. Reaction R03013. No gene is listed for this step.
9) L-Histidinol <=> L-Histidinal. L-Histidinol + NAD+ <=> L-Histidinal + NADH + H+ (R03012, EC 1.1.1.23). Catalysed by histidinol dehydrogenase: hisD (DSM104443_03684).
10) L-Histidinal <=> L-Histidine. L-Histidinal + H2O + NAD+ <=> L-Histidine + NADH + H+ (R01163, EC 1.1.1.23). Catalysed by histidinol dehydrogenase: hisD.

Reaction sequence 13:
1) ADP <=> dADP. dADP + Thioredoxin disulfide + H2O <=> Thioredoxin + ADP (R02017, EC 1.17.4.1). Catalysed by ribonucleoside-diphosphate reductase alpha chain: DSM104443_03208, DSM104443_04120; ribonucleoside-diphosphate reductase beta chain: nrdB (DSM104443_03204).
2) dADP <=> dATP. ATP + dADP <=> ADP + dATP (R01137, EC 2.7.4.6). Catalysed by nucleoside-diphosphate kinase: ndk (DSM104443_02834).
3) New starting compound: GDP <=> dGDP. dGDP + Thioredoxin disulfide + H2O <=> GDP + Thioredoxin (R02019, EC 1.17.4.1). Catalysed by ribonucleoside-diphosphate reductase alpha chain: DSM104443_03208, DSM104443_04120; ribonucleoside-diphosphate reductase beta chain: nrdB.
4) dGDP <=> dGTP. ATP + dGDP <=> ADP + dGTP (R01857, EC 2.7.4.6). Catalysed by nucleoside-diphosphate kinase: ndk.
5) New starting compound: CDP <=> dCDP. dCDP + Thioredoxin disulfide + H2O <=> Thioredoxin + CDP (R02024, EC 1.17.4.1). Catalysed by ribonucleoside-diphosphate reductase alpha chain: DSM104443_03208, DSM104443_04120; ribonucleoside-diphosphate reductase beta chain: nrdB.
6) dCDP <=> dCTP. ATP + dCDP <=> ADP + dCTP (R02326, EC 2.7.4.6). Catalysed by nucleoside-diphosphate kinase: ndk.
7) New starting compound: UDP <=> dUDP. dUDP + Thioredoxin disulfide + H2O <=> Thioredoxin + UDP (R02018, EC 1.17.4.1). Catalysed by ribonucleoside-diphosphate reductase alpha chain: DSM104443_03208, DSM104443_04120; ribonucleoside-diphosphate reductase beta chain: nrdB.
8) dUDP <=> dUTP. ATP + dUDP <=> ADP + dUTP (R02331, EC 2.7.4.6). Catalysed by nucleoside-diphosphate kinase: ndk.

Reaction sequence 14:
1) GTP <=> Formamidopyrimidine nucleoside triphosphate. Reaction R00428 (folE, folE2), as in step 1 of reaction sequence 4.
2) Formamidopyrimidine nucleoside triphosphate <=> 2,5-Diaminopyrimidine nucleoside triphosphate. Reaction R05046 (folE, folE2), as in step 2 of reaction sequence 4.
3) 2,5-Diaminopyrimidine nucleoside triphosphate <=> 2,5-Diamino-6-(5'-triphosphoryl-3',4'-trihydroxy-2'-oxopentyl)-amino-4-oxopyrimidine. Reaction R05048 (folE, folE2), as in step 3 of reaction sequence 4.
4) 2,5-Diamino-6-(5'-triphosphoryl-3',4'-trihydroxy-2'-oxopentyl)-amino-4-oxopyrimidine <=> 7,8-Dihydroneopterin 3'-triphosphate. Reaction R04639 (folE, folE2), as in step 4 of reaction sequence 4.
5) 7,8-Dihydroneopterin 3'-triphosphate <=> 6-Carboxy-5,6,7,8-tetrahydropterin. 7,8-Dihydroneopterin 3'-triphosphate + H2O <=> 6-Carboxy-5,6,7,8-tetrahydropterin + Acetaldehyde + Triphosphate (R09959, EC 4.1.2.50). Catalysed by 6-pyruvoyltetrahydropterin/6-carboxytetrahydropterin synthase: queD (DSM104443_00488).
6) 6-Carboxy-5,6,7,8-tetrahydropterin <=> 7-Carboxy-7-carbaguanine. 6-Carboxy-5,6,7,8-tetrahydropterin <=> 7-Carboxy-7-carbaguanine + Ammonia (R10002, EC 4.3.99.3). Catalysed by 7-carboxy-7-deazaguanine synthase: queE (DSM104443_00489).
7) 7-Carboxy-7-carbaguanine <=> 7-Cyano-7-carbaguanine. 2 ATP + Ammonia + 7-Carboxy-7-carbaguanine <=> 2 AMP + 2 Diphosphate + 7-Cyano-7-carbaguanine (R09978, EC 6.3.4.20). Catalysed by 7-cyano-7-deazaguanine synthase: queC (DSM104443_01362).
8) 7-Cyano-7-carbaguanine <=> 7-Aminomethyl-7-carbaguanine. 7-Aminomethyl-7-carbaguanine + 2 NADP+ <=> 7-Cyano-7-carbaguanine + 2 NADPH + 2 H+ (R07605, EC 1.7.1.13). Catalysed by 7-cyano-7-deazaguanine reductase: queF (DSM104443_01014).

Reaction sequence 15 (genes listed for only part of it):
1) Oxaloacetate + Propanoyl-CoA <=> 2-Methylcitrate. 2-Methylcitrate + CoA <=> Propanoyl-CoA + Oxaloacetate + H2O (R00931, EC 2.3.3.5). Catalysed by 2-methylcitrate synthase: prpC_2.
2) 2-Methylcitrate <=> 2-Methyl-trans-aconitate. Reaction R11263. No gene is listed for this step.
3) 2-Methyl-trans-aconitate <=> (Z)-But-2-ene-1,2,3-tricarboxylate (R11264, EC 5.3.3.-). Catalysed by 2-methylaconitate isomerase: mii (DSM104443_01821).
- Alternative to steps 2-3: 2-Methylcitrate <=> (Z)-But-2-ene-1,2,3-tricarboxylate. 2-Methylcitrate <=> (Z)-But-2-ene-1,2,3-tricarboxylate + H2O (R04424, EC 4.2.1.79). Catalysed by 2-methylcitrate dehydratase: prpD_1 (DSM104443_01832).
4) (Z)-But-2-ene-1,2,3-tricarboxylate <=> (2S,3R)-3-Hydroxybutane-1,2,3-tricarboxylate. (2S,3R)-3-Hydroxybutane-1,2,3-tricarboxylate <=> (Z)-But-2-ene-1,2,3-tricarboxylate + H2O (R04425, EC 4.2.1.99). Catalysed by aconitate hydratase A / 2-methylisocitrate dehydratase: acn, citB_1, citB_2.
5) (2S,3R)-3-Hydroxybutane-1,2,3-tricarboxylate <=> Succinate. (2S,3R)-3-Hydroxybutane-1,2,3-tricarboxylate <=> Pyruvate + Succinate (R00409, EC 4.1.3.30). Catalysed by methylisocitrate lyase: prpB (DSM104443_01835).
6) Succinate <=> Fumarate. Reaction R02164 (sdhA, sdhB, sdhC, sdhD, frdA, frdB, DSM104443_03895, DSM104443_03894), as in step 8 of reaction sequence 3.
7) Fumarate <=> (S)-Malate. Reaction R01082 (fumA, ttdA, fumC), as in step 9 of reaction sequence 3.
8) (S)-Malate <=> Oxaloacetate. Reaction R00342 (mdh_2), as in step 10 of reaction sequence 3.

Reaction sequence 16:
1) Phosphoenolpyruvate + D-Erythrose 4-phosphate <=> 2-Dehydro-3-deoxy-D-arabino-heptonate 7-phosphate. Phosphoenolpyruvate + D-Erythrose 4-phosphate + H2O <=> 2-Dehydro-3-deoxy-D-arabino-heptonate 7-phosphate + Orthophosphate (R01826, EC 2.5.1.54). Catalysed by 3-deoxy-7-phosphoheptulonate synthase: aroG_1 (DSM104443_02844), aroG_2 (DSM104443_02845); 3-deoxy-7-phosphoheptulonate synthase: aroF (DSM104443_02842).
2) 2-Dehydro-3-deoxy-D-arabino-heptonate 7-phosphate <=> 3-Dehydroquinate. 2-Dehydro-3-deoxy-D-arabino-heptonate 7-phosphate <=> 3-Dehydroquinate + Orthophosphate (R03083, EC 4.2.3.4). Catalysed by 3-dehydroquinate synthase: aroB (DSM104443_00023).
3) 3-Dehydroquinate <=> 3-Dehydroshikimate. 3-Dehydroquinate <=> 3-Dehydroshikimate + H2O (R03084, EC 4.2.1.10). Catalysed by 3-dehydroquinate dehydratase II: aroQ1 (DSM104443_04220).
4) 3-Dehydroshikimate <=> Shikimate. Shikimate + NADP+ <=> 3-Dehydroshikimate + NADPH + H+ (R02413, EC 1.1.1.25). Catalysed by shikimate dehydrogenase: aroE (DSM104443_04178).
5) Shikimate <=> Shikimate 3-phosphate. ATP + Shikimate <=> ADP + Shikimate 3-phosphate (R02412, EC 2.7.1.71). Catalysed by shikimate kinase: aroK (DSM104443_00024).
6) Shikimate 3-phosphate <=> 5-O-(1-Carboxyvinyl)-3-phosphoshikimate. Phosphoenolpyruvate + Shikimate 3-phosphate <=> Orthophosphate + 5-O-(1-Carboxyvinyl)-3-phosphoshikimate (R03460, EC 2.5.1.19). Catalysed by 3-phosphoshikimate 1-carboxyvinyltransferase: aroA (DSM104443_02637).
7) 5-O-(1-Carboxyvinyl)-3-phosphoshikimate <=> Chorismate. 5-O-(1-Carboxyvinyl)-3-phosphoshikimate <=> Chorismate + Orthophosphate (R01714, EC 4.2.3.5). Catalysed by chorismate synthase: aroC (DSM104443_01554).

Reaction sequence 17:
1) D-Fructose 6-phosphate <=> D-Glucosamine 6-phosphate. L-Glutamine + D-Fructose 6-phosphate <=> L-Glutamate + D-Glucosamine 6-phosphate (R00768, EC 2.6.1.16). Catalysed by glutamine---fructose-6-phosphate transaminase (isomerizing): glmS_1 (DSM104443_02913), glmS_2 (DSM104443_04286).
2) D-Glucosamine 6-phosphate <=> alpha-D-Glucosamine 1-phosphate. alpha-D-Glucosamine 1-phosphate <=> D-Glucosamine 6-phosphate (R02060, EC 5.4.2.10). Catalysed by phosphoglucosamine mutase: glmM (DSM104443_03412).
3) alpha-D-Glucosamine 1-phosphate <=> N-Acetyl-alpha-D-glucosamine 1-phosphate. Acetyl-CoA + alpha-D-Glucosamine 1-phosphate <=> CoA + N-Acetyl-alpha-D-glucosamine 1-phosphate (R05332, EC 2.3.1.157). Catalysed by bifunctional UDP-N-acetylglucosamine pyrophosphorylase / glucosamine-1-phosphate N-acetyltransferase: glmU (DSM104443_04293).
4) N-Acetyl-alpha-D-glucosamine 1-phosphate <=> UDP-N-acetyl-alpha-D-glucosamine. UTP + N-Acetyl-alpha-D-glucosamine 1-phosphate <=> Diphosphate + UDP-N-acetyl-alpha-D-glucosamine (R00416, EC 2.7.7.23). Catalysed by bifunctional UDP-N-acetylglucosamine pyrophosphorylase / glucosamine-1-phosphate N-acetyltransferase: glmU.
5) UDP-N-acetyl-alpha-D-glucosamine <=> UDP-N-acetyl-3-(1-carboxyvinyl)-D-glucosamine. Phosphoenolpyruvate + UDP-N-acetyl-alpha-D-glucosamine <=> UDP-N-acetyl-3-(1-carboxyvinyl)-D-glucosamine + Orthophosphate (R00660, EC 2.5.1.7). Catalysed by UDP-N-acetylglucosamine 1-carboxyvinyltransferase: murA (DSM104443_03686).
6) UDP-N-acetyl-3-(1-carboxyvinyl)-D-glucosamine <=> UDP-N-acetylmuramate. UDP-N-acetylmuramate + NAD+ <=> UDP-N-acetyl-3-(1-carboxyvinyl)-D-glucosamine + NADH + H+ (R03191, EC 1.3.1.98). Catalysed by UDP-N-acetylmuramate dehydrogenase: murB (DSM104443_00680). Alternatively: UDP-N-acetylmuramate + NADP+ <=> UDP-N-acetyl-3-(1-carboxyvinyl)-D-glucosamine + NADPH + H+ (R03192, EC 1.3.1.98). Catalysed by UDP-N-acetylmuramate dehydrogenase: murB.

Reaction sequence 18:
1) Chorismate <=> Anthranilate. Chorismate + Ammonia <=> Anthranilate + Pyruvate + H2O (R00985, EC 4.1.3.27). Catalysed by anthranilate synthase component I: trpE (DSM104443_00415); anthranilate synthase component II: trpG (DSM104443_00416). Alternatively: Chorismate + L-Glutamine <=> Anthranilate + Pyruvate + L-Glutamate (R00986, EC 4.1.3.27). Catalysed by anthranilate synthase component I: trpE; anthranilate synthase component II: trpG.
2) Anthranilate <=> N-(5-Phospho-D-ribosyl)anthranilate. N-(5-Phospho-D-ribosyl)anthranilate + Diphosphate <=> Anthranilate + 5-Phospho-alpha-D-ribose 1-diphosphate (R01073, EC 2.4.2.18). Catalysed by anthranilate phosphoribosyltransferase: trpD (DSM104443_00417).
3) N-(5-Phospho-D-ribosyl)anthranilate <=> 1-(2-Carboxyphenylamino)-1-deoxy-D-ribulose 5-phosphate (R03509, EC 5.3.1.24). Catalysed by phosphoribosylanthranilate isomerase: trpF (DSM104443_01581).
4) 1-(2-Carboxyphenylamino)-1-deoxy-D-ribulose 5-phosphate <=> Indoleglycerol phosphate. 1-(2-Carboxyphenylamino)-1-deoxy-D-ribulose 5-phosphate <=> Indoleglycerol phosphate + CO2 + H2O (R03508, EC 4.1.1.48). Catalysed by indole-3-glycerol phosphate synthase: trpC (DSM104443_00418).
5) Indoleglycerol phosphate <=> L-Tryptophan. L-Serine + Indoleglycerol phosphate <=> L-Tryptophan + D-Glyceraldehyde 3-phosphate + H2O (R02722, EC 4.2.1.20). Catalysed by tryptophan synthase alpha chain: trpA (DSM104443_01583); tryptophan synthase beta chain: trpB (DSM104443_01582).

Reaction sequence 19:
1) UDP <=> dUDP. Reaction R02018 (DSM104443_03208, DSM104443_04120, nrdB), as in step 7 of reaction sequence 13.
2) dUDP <=> dUTP. Reaction R02331 (ndk), as in step 8 of reaction sequence 13.
3) dUTP <=> dUMP. dUTP + H2O <=> dUMP + Diphosphate (R02100, EC 3.6.1.23). Catalysed by dUTP diphosphatase: dut (DSM104443_00841).
4) dUMP <=> dTMP. dUMP + 5,10-Methylenetetrahydrofolate <=> Dihydrofolate + dTMP (R02101, EC 2.1.1.45). Catalysed by thymidylate synthase: thyA (DSM104443_01367).
5) dTMP <=> dTDP. ATP + dTMP <=> ADP + dTDP (R02094, EC 2.7.4.9). Catalysed by dTMP kinase: tmk (DSM104443_02191).
6) dTDP <=> dTTP. ATP + dTDP <=> ADP + dTTP (R02093, EC 2.7.4.6). Catalysed by nucleoside-diphosphate kinase: ndk.

Reaction sequence 20 (genes listed for only part of it):
1) AMP <=> IMP. Reaction R00181. No gene is listed for this step.
2) IMP <=> Inosine. IMP + H2O <=> Inosine + Orthophosphate (R01126, EC 3.1.3.5). Catalysed by 5'-nucleotidase: yhcR (DSM104443_02021); 5'/3'-nucleotidase: surE (DSM104443_02478).
3) From the substrate of step 1: AMP <=> Adenosine. AMP + H2O <=> Adenosine + Orthophosphate (R00183, EC 3.1.3.5). Catalysed by 5'-nucleotidase: yhcR; 5'/3'-nucleotidase: surE.
4) Adenosine <=> Inosine. Adenosine + H2O <=> Inosine + Ammonia (R01560, EC 3.5.4.4). Catalysed by purine-nucleoside/S-methyl-5'-thioadenosine phosphorylase / adenosine deaminase: yfiH (DSM104443_02573).
5) Inosine <=> Hypoxanthine. Inosine + Orthophosphate <=> Hypoxanthine + alpha-D-Ribose 1-phosphate (R01863, EC 2.4.2.1). Catalysed by purine-nucleoside/S-methyl-5'-thioadenosine phosphorylase / adenosine deaminase: yfiH.
6) Hypoxanthine <=> Xanthine. Hypoxanthine + NAD+ + H2O <=> Xanthine + NADH + H+ (R01768, EC 1.17.1.4). Catalysed by xanthine dehydrogenase YagR molybdenum-binding subunit: paoC (DSM104443_03140); xanthine dehydrogenase YagS FAD-binding subunit: paoB (DSM104443_03141); xanthine dehydrogenase YagT iron-sulfur-binding subunit: paoA (DSM104443_03142).
7) Xanthine <=> Urate. Xanthine + NAD+ + H2O <=> Urate + NADH + H+ (R02103, EC 1.17.1.4). Catalysed by xanthine dehydrogenase YagR molybdenum-binding subunit: paoC; xanthine dehydrogenase YagS FAD-binding subunit: paoB; xanthine dehydrogenase YagT iron-sulfur-binding subunit: paoA.

Reaction sequence 21:
1) Ammonia <=> L-Glutamine. ATP + L-Glutamate + Ammonia <=> ADP + Orthophosphate + L-Glutamine (R00253, EC 6.3.1.2). Catalysed by glutamine synthetase: ipuC (DSM104443_01231).
2) L-Glutamine <=> Carbamoyl phosphate. 2 ATP + L-Glutamine + HCO3- + H2O <=> 2 ADP + Orthophosphate + L-Glutamate + Carbamoyl phosphate (R00575, EC 6.3.5.5). Catalysed by carbamoyl-phosphate synthase large subunit: carB (DSM104443_03418); carbamoyl-phosphate synthase small subunit: carA (DSM104443_03419).
3) Carbamoyl phosphate <=> L-Citrulline. Carbamoyl phosphate + L-Ornithine <=> Orthophosphate + L-Citrulline (R01398, EC 2.1.3.3). Catalysed by ornithine carbamoyltransferase: argF (DSM104443_03713).
4) L-Citrulline <=> N-(L-Arginino)succinate. ATP + L-Citrulline + L-Aspartate <=> AMP + Diphosphate + N-(L-Arginino)succinate (R01954, EC 6.3.4.5). Catalysed by argininosuccinate synthase: argG (DSM104443_01872).
5) N-(L-Arginino)succinate <=> L-Arginine. N-(L-Arginino)succinate <=> Fumarate + L-Arginine (R01086, EC 4.3.2.1). Catalysed by argininosuccinate lyase: argH_1 (DSM104443_03154), argH_2 (DSM104443_04170).
6) L-Arginine <=> CO2 + Ammonia. L-Arginine + 2 H2O <=> L-Ornithine + CO2 + 2 Ammonia (R13308, EC 3.5.3.27). Catalysed by arginine dihydrolase: DSM104443_01589.

Reaction sequence 22:
1) L-Glutamate <=> N-Acetyl-L-glutamate. Acetyl-CoA + L-Glutamate <=> CoA + N-Acetyl-L-glutamate (R00259, EC 2.3.1.1). Catalysed by glutamate N-acetyltransferase / amino-acid N-acetyltransferase: argJ (DSM104443_00696); amino-acid N-acetyltransferase: argA (DSM104443_03737).
2) N-Acetyl-L-glutamate <=> N-Acetyl-L-glutamate 5-phosphate. ATP + N-Acetyl-L-glutamate <=> ADP + N-Acetyl-L-glutamate 5-phosphate (R02649, EC 2.7.2.8). Catalysed by acetylglutamate kinase: argB (DSM104443_03600).
3) N-Acetyl-L-glutamate 5-phosphate <=> N-Acetyl-L-glutamate 5-semialdehyde. N-Acetyl-L-glutamate 5-semialdehyde + Orthophosphate + NADP+ <=> N-Acetyl-L-glutamate 5-phosphate + NADPH + H+ (R03443, EC 1.2.1.38). Catalysed by N-acetyl-gamma-glutamyl-phosphate reductase: argC (DSM104443_00425).
4) N-Acetyl-L-glutamate 5-semialdehyde <=> N-Acetylornithine. N-Acetylornithine + 2-Oxoglutarate <=> N-Acetyl-L-glutamate 5-semialdehyde + L-Glutamate (R02283, EC 2.6.1.11). Catalysed by acetylornithine/N-succinyldiaminopimelate aminotransferase: argD.
5) N-Acetylornithine <=> L-Ornithine. N-Acetylornithine + L-Glutamate <=> L-Ornithine + N-Acetyl-L-glutamate (R02282, EC 2.3.1.35). Catalysed by glutamate N-acetyltransferase / amino-acid N-acetyltransferase: argJ.

Reaction sequence 23:
1) IMP <=> Xanthosine 5'-phosphate. IMP + NAD+ + H2O <=> Xanthosine 5'-phosphate + NADH + H+ (R01130, EC 1.1.1.205). Catalysed by IMP dehydrogenase: guaB (DSM104443_01391).
2) Xanthosine 5'-phosphate <=> GMP. ATP + Xanthosine 5'-phosphate + Ammonia <=> AMP + Diphosphate + GMP (R01230, EC 6.3.5.2). Catalysed by GMP synthase (glutamine-hydrolysing): guaA (DSM104443_01392). Alternatively: ATP + Xanthosine 5'-phosphate + L-Glutamine + H2O <=> AMP + Diphosphate + GMP + L-Glutamate (R01231, EC 6.3.5.2). Catalysed by GMP synthase (glutamine-hydrolysing): guaA.
3) GMP <=> GDP. ATP + GMP <=> ADP + GDP (R00332, EC 2.7.4.8). Catalysed by guanylate kinase: gmk (DSM104443_00093).
4) GDP <=> GTP. ATP + GDP <=> ADP + GTP (R00330, EC 2.7.4.6). Catalysed by nucleoside-diphosphate kinase: ndk.

Reaction sequence 24:
1) UMP <=> UDP. ATP + UMP <=> ADP + UDP (R00158, EC 2.7.4.22). Catalysed by uridylate kinase: pyrH (DSM104443_01032).
2) UDP <=> UTP. ATP + UDP <=> ADP + UTP (R00156, EC 2.7.4.6). Catalysed by nucleoside-diphosphate kinase: ndk.
3) UTP <=> CTP. ATP + UTP + Ammonia <=> ADP + Orthophosphate + CTP (R00571, EC 6.3.4.2). Catalysed by CTP synthase: pyrG (DSM104443_03353). Alternatively: ATP + UTP + L-Glutamine + H2O <=> ADP + Orthophosphate + CTP + L-Glutamate (R00573, EC 6.3.4.2). Catalysed by CTP synthase: pyrG.
4) CTP <=> CDP. ATP + CDP <=> ADP + CTP (R00570, EC 2.7.4.6). Catalysed by nucleoside-diphosphate kinase: ndk.

Reaction sequence 25:
1) Sedoheptulose 7-phosphate <=> D-glycero-beta-D-manno-Heptose 7-phosphate (R05645, EC 5.3.1.28). Catalysed by D-sedoheptulose 7-phosphate isomerase: gmhA (DSM104443_00651).
2) D-glycero-beta-D-manno-Heptose 7-phosphate <=> D-glycero-beta-D-manno-Heptose 1,7-bisphosphate. ATP + D-glycero-beta-D-manno-Heptose 7-phosphate <=> ADP + D-glycero-beta-D-manno-Heptose 1,7-bisphosphate (R05646, EC 2.7.1.167). Catalysed by D-glycero-beta-D-manno-heptose-7-phosphate kinase: rfaE (DSM104443_02629).
3) D-glycero-beta-D-manno-Heptose 1,7-bisphosphate <=> D-glycero-beta-D-manno-Heptose 1-phosphate. D-glycero-beta-D-manno-Heptose 1,7-bisphosphate + H2O <=> D-glycero-beta-D-manno-Heptose 1-phosphate + Orthophosphate (R05647, EC 3.1.3.82). Catalysed by D-glycero-D-manno-heptose 1,7-bisphosphate phosphatase: DSM104443_00394.
4) D-glycero-beta-D-manno-Heptose 1-phosphate <=> ADP-D-glycero-beta-D-manno-heptose. ATP + D-glycero-beta-D-manno-Heptose 1-phosphate <=> Diphosphate + ADP-D-glycero-beta-D-manno-heptose (R05644, EC 2.7.7.70). Catalysed by D-glycero-beta-D-manno-heptose 1-phosphate adenylyltransferase: DSM104443_00640.
5) ADP-D-glycero-beta-D-manno-heptose <=> ADP-L-glycero-beta-D-manno-heptose (R05176, EC 5.1.3.20). Catalysed by ADP-L-glycero-D-manno-heptose 6-epimerase: hldD (DSM104443_02628).

Reaction sequence 26:
1) L-Histidine <=> Urocanate. L-Histidine <=> Urocanate + Ammonia (R01168, EC 4.3.1.3). Catalysed by histidine ammonia-lyase: hutH (DSM104443_01668).
2) Urocanate <=> 4-Imidazolone-5-propanoate. 4-Imidazolone-5-propanoate <=> Urocanate + H2O (R02914, EC 4.2.1.49). Catalysed by urocanate hydratase: hutU (DSM104443_01650).
3) 4-Imidazolone-5-propanoate <=> N-Formimino-L-glutamate. 4-Imidazolone-5-propanoate + H2O <=> N-Formimino-L-glutamate (R02288, EC 3.5.2.7). Catalysed by imidazolonepropionase: hutI_2 (DSM104443_01645).
4) N-Formimino-L-glutamate <=> N-Formyl-L-glutamate. N-Formimino-L-glutamate + H2O <=> N-Formyl-L-glutamate + Ammonia (R02286, EC 3.5.3.13). Catalysed by formimidoylglutamate deiminase: DSM104443_01644.
5) N-Formyl-L-glutamate <=> L-Glutamate. N-Formyl-L-glutamate + H2O <=> Formate + L-Glutamate (R00525, EC 3.5.1.68). Catalysed by N-formylglutamate deformylase: DSM104443_01649.

Reaction sequence 27:
1) L-Aspartate <=> Iminoaspartate. L-Aspartate + Oxygen <=> Iminoaspartate + Hydrogen peroxide (R00481, EC 1.4.3.16). Catalysed by L-aspartate oxidase: nadB (DSM104443_02388).
2) Iminoaspartate <=> Quinolinate. Quinolinate + 2 H2O + Orthophosphate <=> Iminoaspartate + Glycerone phosphate (R04292, EC 2.5.1.72). Catalysed by quinolinate synthase: nadA (DSM104443_00858).
3) Quinolinate <=> Nicotinate D-ribonucleotide. Nicotinate D-ribonucleotide + Diphosphate + CO2 <=> Quinolinate + 5-Phospho-alpha-D-ribose 1-diphosphate (R03348, EC 2.4.2.19). Catalysed by nicotinate-nucleotide pyrophosphorylase (carboxylating): nadC (DSM104443_02447).
4) Nicotinate D-ribonucleotide <=> Deamino-NAD+. ATP + Nicotinate D-ribonucleotide <=> Diphosphate + Deamino-NAD+ (R03005, EC 2.7.7.18). Catalysed by nicotinate-nucleotide adenylyltransferase: nadD (DSM104443_00145).
5) Deamino-NAD+ <=> NAD+. ATP + Deamino-NAD+ + L-Glutamine + H2O <=> AMP + Diphosphate + NAD+ + L-Glutamate (R00257, EC 6.3.5.1). Catalysed by NAD+ synthase (glutamine-hydrolysing): nadE (DSM104443_02622).

Reaction sequence 28:
1) D-Fructose 6-phosphate + D-Glyceraldehyde 3-phosphate <=> D-Erythrose 4-phosphate + D-Xylulose 5-phosphate (R01067, EC 2.2.1.1). Catalysed by transketolase: tktA (DSM104443_03744).
2) D-Erythrose 4-phosphate + D-Fructose 6-phosphate <=> Sedoheptulose 7-phosphate + D-Glyceraldehyde 3-phosphate. Sedoheptulose 7-phosphate + D-Glyceraldehyde 3-phosphate <=> D-Erythrose 4-phosphate + D-Fructose 6-phosphate (R08575, EC 2.2.1.2). Catalysed by transaldolase: tal (DSM104443_02994).
3) Sedoheptulose 7-phosphate + D-Glyceraldehyde 3-phosphate <=> D-Ribose 5-phosphate + D-Xylulose 5-phosphate (R01641, EC 2.2.1.1). Catalysed by transketolase: tktA.

The pathway described above: Metabolic pathways - Usitatibacter rugosus
KEGG pathway uru01100
